One subsystem of AGORA2 Salmonella enterica subsp enterica serovar Enteritidis str CDC 2010K 1457, a genome-scale metabolic model of Salmonella enterica subsp enterica serovar Enteritidis str CDC 2010K 1457, version 2.01: 17 reactions and 15 genes.

- ATP + 5-Phospho-alpha-D-ribose 1-diphosphate => Diphosphate + 1-(5-Phosphoribosyl)-ATP in the cytosol. ATP phosphoribosyltransferase (EC 2.4.2.17), encoded by 885386.3.2974_1.peg.
- H2O + 1-(5-Phosphoribosyl)-ATP => H+ + Diphosphate + 1-(5-Phosphoribosyl)-AMP in the cytosol. phosphoribosyl-ATP pyrophosphatase (EC 3.6.1.31), encoded by 885386.3.2981_5_4.peg.
- H2O + 1-(5-Phosphoribosyl)-AMP => 1-(5-Phosphoribosyl)-5-[(5-phosphoribosylamino)methylideneamino]imidazole-4-carboxamide in the cytosol. phosphoribosyl-AMP cyclohydrolase (EC 3.5.4.19), encoded by 885386.3.2981_5_4.peg.
- 1-(5-Phosphoribosyl)-5-[(5-phosphoribosylamino)methylideneamino]imidazole-4-carboxamide <=> 5-[(5-phospho-1-deoxyribulos-1-ylamino)methylideneamino]-1-(5-phosphoribosyl)imidazole-4-carboxamide in the cytosol. 1-(5-phosphoribosyl)-5-[(5-phosphoribosylamino)methylideneamino)imidazole-4-carboxamide isomerase (EC 5.3.1.16), encoded by 885386.3.2979_6.peg.
- L-glutamine + 5-[(5-phospho-1-deoxyribulos-1-ylamino)methylideneamino]-1-(5-phosphoribosyl)imidazole-4-carboxamide => 5-Amino-1-(5-Phospho-D-ribosyl)imidazole-4-carboxamide + D-erythro-1-(Imidazol-4-yl)glycerol 3-phosphate + L-glutamate + H+ in the cytosol. Imidazole-glycerol-3-phosphate synthase (EC 2.4.2.-), encoded by 885386.3.2978_7.peg.
- D-erythro-1-(Imidazol-4-yl)glycerol 3-phosphate => H2O + 3-(Imidazol-4-yl)-2-oxopropyl phosphate in the cytosol. imidazoleglycerol-phosphate dehydratase (EC 4.2.1.19), encoded by 885386.3.2977_11_8.peg.
- 2-Oxoglutarate + L-Histidinol phosphate <=> L-glutamate + 3-(Imidazol-4-yl)-2-oxopropyl phosphate in the cytosol. Histidinol-phosphate aminotransferase (EC 2.6.1.9), encoded by 885386.3.2976_9.peg.
- H2O + L-Histidinol phosphate => L-Histidinol + phosphate in the cytosol. histidinol-phosphatase (EC 3.1.3.15), encoded by 885386.3.2977_11_8.peg.
- H2O + L-Histidinol + 2 NAD+ => 3 H+ + L-histidine + 2 NADH in the cytosol. histidinol dehydrogenase (EC 1.1.1.23), encoded by 885386.3.2975_15.peg.
- L-histidine => Ammonium + Urocanate in the cytosol. Histidase (EC 4.3.1.3), encoded by SEEE1457_RS26045.
- H2O + Urocanate => 4-Imidazolone-5-propanoate in the cytosol. Urocanase (EC 4.2.1.49), encoded by SEEE1457_RS26050.
- 4-Imidazolone-5-propanoate + H2O => N-Formimidoyl-L-glutamate + H+ in the cytosol. Imidazolonepropionase (EC 3.5.2.7), encoded by SEEE1457_RS26065.
- N-Formimidoyl-L-glutamate + H2O + H+ => Formamide + L-glutamate in the cytosol. formimidoylglutamase (EC 3.5.3.8), encoded by SEEE1457_RS26060.
- L-Histidinol + NAD+ <=> H+ + L-Histidinal + NADH in the cytosol. L-histidinol:NAD+ oxidoreductase, encoded by SEEE1457_RS37835.
- H2O + L-Histidinal + NAD+ => 2 H+ + L-histidine + NADH in the cytosol. L-histidinal:NAD+ oxidoreductase, encoded by SEEE1457_RS37835.
- H2O + imidazole-4-acetaldehyde + NAD+ => 2 H+ + imidazol-4-ylacetate + NADH in the cytosol. Imidazole Acetaldeyde Dehydrogenase (EC 1.2.1.3), encoded by SEEE1457_RS43820.
- H2O + Indole-3-acetamide => indole-3-acetate + Ammonium in the cytosol. iad[c] amidohydrolase (EC 3.5.1.4), encoded by SEEE1457_RS29010 or SEEE1457_RS30550.

Genes: 885386.3.2974_1.peg, SEEE1457_RS26060, SEEE1457_RS26045, 885386.3.2975_15.peg, SEEE1457_RS37835, 885386.3.2977_11_8.peg, 885386.3.2976_9.peg, 885386.3.2978_7.peg, SEEE1457_RS43820, SEEE1457_RS29010, SEEE1457_RS30550, SEEE1457_RS26065, 885386.3.2981_5_4.peg, 885386.3.2979_6.peg, SEEE1457_RS26050

Subsystem: Histidine metabolism